Path2Models BMID000000142402: Butanoate metabolism
Organism: Pseudomonas putida (strain BIRD-1)
17 reactions and 41 genes.
The model assigns no subsystems; reactions are grouped by the KEGG pathway of their KEGG reaction, so a group may be only a fragment of its pathway. Arrows are two-way because the pipeline did not curate directions.

reaction | equation | compartment | EC | gene rule | PMID
Butanoyl-CoA:oxygen 2-oxidoreductase | H(+) + crotonoyl-CoA(4-) + FADH2 ⇌ H(+) + butanoyl-CoA + FAD | intracellular | 1.3.3.6, 1.3.8.1, 1.3.8.7, 1.3.99.-, 1.3.99.2, 1.3.99.3 | PPUBIRD1_3732 | -
Butanoyl-CoA:(acceptor) 2,3-oxidoreductase | H(+) + NADH(2-) + crotonoyl-CoA(4-) ⇌ butanoyl-CoA + NAD(+) | intracellular | 1.3.1.44, 1.3.8.1, 1.3.99.2 | PPUBIRD1_3732 | -
(S)-3-Hydroxybutanoyl-CoA:NAD+ oxidoreductase | H(+) + NADH(2-) + acetoacetyl-CoA(4-) ⇌ (S)-3-hydroxybutanoyl-CoA(4-) + NAD(+) | intracellular | 1.1.1.157, 1.1.1.211, 1.1.1.35 | PPUBIRD1_3518 or PPUBIRD1_0331 or PPUBIRD1_2007 or PPUBIRD1_2451 or PPUBIRD1_2490 | -
(S)-3-Hydroxybutanoyl-CoA hydro-lyase | H2O + crotonoyl-CoA(4-) ⇌ (S)-3-hydroxybutanoyl-CoA(4-) | intracellular | 4.2.1.-, 4.2.1.116, 4.2.1.17, 4.2.1.55 | PPUBIRD1_1790 or PPUBIRD1_2488 or PPUBIRD1_3434 or PPUBIRD1_3518 or PPUBIRD1_3766 | -
(S)-3-Hydroxybutanoyl-CoA 3-epimerase | (R)-3-hydroxybutanoyl-CoA(4-) ⇌ (S)-3-hydroxybutanoyl-CoA(4-) | intracellular | 5.1.2.3 | PPUBIRD1_3518 | -
(S)-3-Hydroxybutanoyl-CoA:NADP+ oxidoreductase | H(+) + acetoacetyl-CoA(4-) + NADPH ⇌ (S)-3-hydroxybutanoyl-CoA(4-) + NADP(+) | intracellular | 1.1.1.157, 1.1.1.35 | PPUBIRD1_0331 or PPUBIRD1_2007 or PPUBIRD1_2451 or PPUBIRD1_2490 or PPUBIRD1_3518 | -
(R)-3-Hydroxybutanoate:NAD+ oxidoreductase | (R)-3-hydroxybutanoate + NAD(+) ⇌ H(+) + NADH(2-) + acetoacetate | intracellular | 1.1.1.30 | PPUBIRD1_2647 | -
(S)-3-hydroxy-3-methylglutaryl-CoA acetoacetate-lyase (acetyl-CoA-forming) | acetoacetate + acetyl-CoA(4-) ⇌ (3S)-3-hydroxy-3-methylglutaryl-CoA(5-) | intracellular | 4.1.3.4 | PPUBIRD1_2254 | -
succinyl-CoA:acetoacetate CoA-transferase | acetoacetate + succinyl-CoA(5-) ⇌ acetoacetyl-CoA(4-) + succinate(2-) | intracellular | 2.8.3.5 | PPUBIRD1_2612 or PPUBIRD1_2613 | -
Acetyl-CoA:acetyl-CoA C-acetyltransferase | CoA + acetoacetyl-CoA(4-) ⇌ 2 acetyl-CoA(4-) | intracellular | 2.3.1.16, 2.3.1.9 | PPUBIRD1_0632 or PPUBIRD1_2008 or PPUBIRD1_3436 or PPUBIRD1_3599 or PPUBIRD1_4333 | -
Acetyl-CoA:formate C-acetyltransferase | CoA + pyruvate ⇌ acetyl-CoA(4-) + formate | intracellular | 1.97.1.4, 2.3.1.54 | PPUBIRD1_0036 or PPUBIRD1_0371 or PPUBIRD1_0372 or PPUBIRD1_0603 or PPUBIRD1_0604 or PPUBIRD1_0605 or PPUBIRD1_1438 or PPUBIRD1_1665 | -
pyruvate:ferredoxin 2-oxidoreductase (CoA-acetylating) | H(+) + CO(2) + reduced ferredoxin + acetyl-CoA(4-) ⇌ CoA + oxidized ferredoxin + pyruvate | intracellular | 1.2.7.-, 1.2.7.1 | PPUBIRD1_0036 or PPUBIRD1_0371 or PPUBIRD1_0372 or PPUBIRD1_0603 or PPUBIRD1_0604 or PPUBIRD1_0605 or PPUBIRD1_1438 or PPUBIRD1_1665 | -
pyruvate:pyruvate acetaldehydetransferase (decarboxylating) | H(+) + 2 pyruvate ⇌ CO(2) + 2-acetyllactate | intracellular | 2.2.1.6, 4.1.3.18 | PPUBIRD1_1200 or PPUBIRD1_1477 or PPUBIRD1_2415 or PPUBIRD1_4166 or PPUBIRD1_4379 or PPUBIRD1_4380 | -
Acetoacetate:CoA ligase (AMP-forming) | diphosphate(3-) + acetoacetyl-CoA(4-) + AMP ⇌ CoA + acetoacetate + ATP | intracellular | 6.2.1.16 | PPUBIRD1_2649 | -
Succinate:ubiquinone oxidoreductase | succinate(2-) + Ubiquinone ⇌ Ubiquinol + fumarate(2-) | intracellular | 1.3.5.1 | PPUBIRD1_1659 or PPUBIRD1_1660 or PPUBIRD1_1661 or PPUBIRD1_1662 | -
Maleate cis-trans-isomerase | fumarate(2-) ⇌ maleate(2-) | intracellular | 5.2.1.1 | PPUBIRD1_1866 | -
R04254 | CoA + poly(3-hydroxybutyrate) ⇌ (R)-3-hydroxybutanoyl-CoA(4-) | intracellular | 2.3.1.- | PPUBIRD1_4791 or PPUBIRD1_4793 | -